Lactobacillus amylolyticus strain L6 (Tjmoutinho/Lactobacillus): Geraniol degradation
Organism: Lactobacillus amylolyticus
3 reactions and 1 gene.
The model file names no subsystems; reactions are grouped by the subsystem or pathway that their identifiers have in BiGG, VMH, KEGG or MetaCyc, so a group may be only a fragment of its pathway.

reaction | equation | compartment | EC | gene rule | PMID
rxn07875_c: rxn07875 | H2O + NAD + Geranial <=> NADH + 2 H+ + Geranic acid | cytosol | 1.2.1.-, 1.2.1.86 | 83683_._3_._peg_._1462 | -
rxn07876_c: rxn07876 | H2O + NAD + (R)-(+)-Citronellal <=> NADH + 2 H+ + Citronellate | cytosol | 1.2.1.- | 83683_._3_._peg_._1462 | -
rxn07885_c: rxn07885 | H2O + NAD + (S)-(-)-Citronellal <=> NADH + 2 H+ + Citronellate | cytosol | 1.2.1.- | 83683_._3_._peg_._1462 | -